Model Exported from COBRA Toolbox (emilpaulitz/PCM): Vitamin B6 metabolism
Organism: Arabidopsis thaliana
6 reactions and 15 genes.

1. pyridoxine 5'-phosphate:oxygen oxidoreductase, EC 1.4.3.5
   O2, oxygen + Pyridoxine phosphate → Hydrogen peroxide + Pyridoxal phosphate  (chloroplast)
   Genes: lcl_NC_003076.8_prot_NP_568717.2_7636 or lcl_NC_003076.8_prot_NP_974918.1_7637
   Note: Imported from aragem model, gpr from Uniprot

2. pyridoxine:NADP+ 4-oxidoreductase, EC 1.1.1.65
   Nicotinamide adenine dinucleotide phosphate + Pyridoxine ⇌ Nicotinamide adenine dinucleotide phosphate - reduced + H+, proton + Pyridoxal  (chloroplast)
   Genes: PLR1 [AT5G53580] or lcl_NC_003076.8_prot_NP_200170.2_8311
   Note: Imported from aragem model, gpr from Uniprot

3. pyridoxamine-5'-phosphate:oxygen oxidoreductase (deaminating), EC 1.4.3.5
   H2O, water + O2, oxygen + H+, proton + Pyridoxamine phosphate → Ammonia + Hydrogen peroxide + Pyridoxal phosphate  (chloroplast)
   Genes: lcl_NC_003076.8_prot_NP_568717.2_7636 or lcl_NC_003076.8_prot_NP_974918.1_7637
   Note: Imported from aragem model, gpr from Uniprot

4. O-Phospho-4-hydroxy-L-threonine:2-oxoglutarate aminotransferase, EC 2.6.1.52
   alpha-Ketoglutarate, 2-Oxoglutarate + H+, proton + O-Phospho-4-hydroxy-L-threonine ⇌ Glutamate + 2-Oxo-3-hydroxy-4-phosphobutanoate  (chloroplast)
   Genes: AT2G17630 or PSAT [AT4G35630] or lcl_NC_003071.7_prot_NP_179354.1_1730 or lcl_NC_003075.7_prot_NP_195288.1_6615

5. O-Phospho-4-hydroxy-L-threonine phospho-lyase (adding water), EC 4.2.3.1
   H2O, water + O-Phospho-4-hydroxy-L-threonine ⇌ Orthophosphate + 2 H+, proton + 4-Hydroxy-L-threonine  (chloroplast)
   Genes: AT1G72810 or MTO2 [AT4G29840] or lcl_NC_003070.9_prot_NP_565047.1_11118 or lcl_NC_003075.7_prot_NP_194713.1_5414

6. D-ribose 5-phosphate,D-glyceraldehyde 3-phosphate pyridoxal 5'-phosphate-lyase (glutamine-hydrolyzing), EC 4.3.3.6
   Glutamine + H+, proton + D-Ribose 5-phosphate + Glyceraldehyde 3-phosphate → 3 H2O, water + Orthophosphate + Glutamate + Pyridoxal phosphate  (chloroplast)
   Genes: lcl_NC_003071.7_prot_NP_181358.1_5613 or lcl_NC_003076.8_prot_NP_001331465.1_76 or lcl_NC_003076.8_prot_NP_195761.1_77
   Note: Evidence and GPR from Uniprot or BRENDA

Genes: lcl_NC_003076.8_prot_NP_568717.2_7636, lcl_NC_003076.8_prot_NP_974918.1_7637, PLR1, lcl_NC_003076.8_prot_NP_200170.2_8311, AT2G17630, PSAT, lcl_NC_003071.7_prot_NP_179354.1_1730, lcl_NC_003075.7_prot_NP_195288.1_6615, AT1G72810, MTO2, lcl_NC_003070.9_prot_NP_565047.1_11118, lcl_NC_003075.7_prot_NP_194713.1_5414, lcl_NC_003071.7_prot_NP_181358.1_5613, lcl_NC_003076.8_prot_NP_001331465.1_76, lcl_NC_003076.8_prot_NP_195761.1_77